Path2Models BMID000000142128: Zeatin biosynthesis
Organism: Chlamydia psittaci 01DC12
1 reaction and 1 gene.
The model assigns no subsystems; reactions are grouped by the KEGG pathway of their KEGG reaction, so a group may be only a fragment of its pathway. Arrows are two-way because the pipeline did not curate directions.

1. delta2-isopentenyl-diphosphate:tRNA isopentenyltransferase, EC 2.5.1.75, 2.5.1.8
   Dimethylallyl diphosphate + polynucleotide ⇌ diphosphate(3-) + tRNA containing 6-isopentenyladenosine  (intracellular)
   Genes: BN356_8421
   KEGG R01122